bin21.mdl (vicru93/Community-scale-metabolic-modelling-in-AD): Fructose and mannose metabolism
Organism: an organism or community that the file does not name
6 reactions and 11 genes.
The model file names no subsystems; reactions are grouped by the subsystem or pathway that their identifiers have in BiGG, VMH, KEGG or MetaCyc, so a group may be only a fragment of its pathway.

reaction | equation | compartment | EC | gene rule | PMID
D-Fructose 1-phosphate D-glyceraldehyde-3-phosphate-lyase | D-fructose-1-phosphate <-> Glycerone-phosphate + D-Glyceraldehyde | cytosol | 4.1.2.13 | bin21.fa_assembly.RAST.CDS.290 and bin21.fa_assembly.RAST.CDS.290_mRNA | -
GDP-L-fucose:NADP+ 4-oxidoreductase (3,5-epimerizing) | NADP + GDP-L-fucose <-> NADPH + H+ + GDP-4-dehydro-D-rhamnose | cytosol | 1.1.1.271 | bin21.fa_assembly.RAST.CDS.1357_mRNA and bin21.fa_assembly.RAST.CDS.1357 | -
D-Mannose 6-phosphate 1,6-phosphomutase | D-mannose-6-phosphate <-> D-Mannose1-phosphate | cytosol | 5.4.2.8 | bin21.fa_assembly.RAST.CDS.1002 | -
GTP:alpha-D-mannose-1-phosphate guanylyltransferase | GTP + D-Mannose1-phosphate -> PPi + GDP-mannose | cytosol | 2.7.7.13 | bin21.fa_assembly.RAST.CDS.2375 and bin21.fa_assembly.RAST.CDS.2204 and bin21.fa_assembly.RAST.CDS.2375_mRNA and bin21.fa_assembly.RAST.CDS.2204_mRNA | -
GDP-mannose 4,6-hydro-lyase (GDP-4-dehydro-6-deoxy-D-mannose-forming) | GDP-mannose -> H2O + GDP-4-dehydro-D-rhamnose | cytosol | 4.2.1.47 | bin21.fa_assembly.RAST.CDS.1359 and bin21.fa_assembly.RAST.CDS.1359_mRNA | -
GDP:D-mannose-1-phosphate guanylyltransferase | GDP + D-Mannose1-phosphate -> Phosphate + GDP-mannose | cytosol | 2.7.7.22 | bin21.fa_assembly.RAST.CDS.2375 and bin21.fa_assembly.RAST.CDS.2204 and bin21.fa_assembly.RAST.CDS.2375_mRNA and bin21.fa_assembly.RAST.CDS.2204_mRNA | -

Genes: bin21.fa_assembly.RAST.CDS.1359, bin21.fa_assembly.RAST.CDS.1359_mRNA, bin21.fa_assembly.RAST.CDS.2375, bin21.fa_assembly.RAST.CDS.2204, bin21.fa_assembly.RAST.CDS.2375_mRNA, bin21.fa_assembly.RAST.CDS.2204_mRNA, bin21.fa_assembly.RAST.CDS.290, bin21.fa_assembly.RAST.CDS.290_mRNA, bin21.fa_assembly.RAST.CDS.1357_mRNA, bin21.fa_assembly.RAST.CDS.1357, bin21.fa_assembly.RAST.CDS.1002